One subsystem of Path2Models BMID000000141047, a genome-scale metabolic model of Bifidobacterium bifidum (strain PRL2010): 1 reaction and 1 gene.
The model assigns no subsystems; reactions are grouped by the KEGG pathway of their KEGG reaction, so a group may be only a fragment of its pathway. Arrows are two-way because the pipeline did not curate directions.

1. Aldehyde:NAD+ oxidoreductase, EC 1.2.1.3
   H2O + perillyl aldehyde + NAD(+) ⇌ 2 H(+) + NADH(2-) + perillate  (intracellular)
   Genes: BBPR_1364

Subsystem: Limonene and pinene degradation